2702.151 (emmamglass/bacterialvaginosis_interactions): Exchange and demand reactions
Organism: Gardnerella vaginalis
98 reactions.

Boundary reactions, extracellular, both ways: Sphinganine 1-phosphate; 3-Methyl-2-oxobutanoate; L-ala-L-leu; fructoselysine; Catechol; L-Prolinylglycine; Citrate; K+; Cl-; Ca2+; Selenocysteine; 3MOP; Supraene; Tetradecenoyl-CoA; tetracosanoate; TPP; Tetrathionate; Farnesylfarnesylgeraniol; Selenite; Ala-Ala; Malonyl-CoA; hexadecanoyl-acp; L-ala-L-his; fe3; UDP-N-acetylglucosamine; L-alanine-D-glutamate-meso-2,6-diaminoheptanedioate-D-alanine; L-met-L-ala; Acetyl-ACP; Dihydropteroate; 5-Methyltetrahydrofolate; Farnesyldiphosphate; 3-Oxalomalate; FADH2; L-ala-L-gln; Mn2+; 6-hydroxymethyl dihydropterin; Mg; Na+; Quinolinate; Dethiobiotin; Co3+; Oxaloacetate; dAMP; methymenaquinol 7; Sulfite; H+; H2O; L-Alanine; L-Arginine; L-Asparagine; L-Aspartate; L-Cysteine; L-Glutamine; L-Glutamate; Glycine; L-Histidine; L-Isoleucine; L-Leucine; L-Lysine; L-Methionine; L-Phenylalanine; L-Proline; L-Serine; L-Threonine; L-Tryptophan; L-Tyrosine; L-Valine; D-Glucose; Co2+; Fe2+; Galactose; Phosphopantetheine; 4MOP; Dephospho-CoA; Putrescine; N-Acetylputrescine; Succinate; Niacin; 4-Hydroxybutanoate; Pantoate; Prephenate; 2-Hydroxybutyrate; PACT; LL-2,6-Diaminopimelate; Citrulline; 5-10-Methylenetetrahydrofolate; 2-Dehydropantoate; N-Acetyl-D-glucosamine1-phosphate; FAD; NH3; Nitrite; Sarcosine; L-Malate; Sulfate; Selenate; O2; N2.

Boundary reactions, cytosol, leaves the system: Biomass.